One subsystem of L_lactis_3A (DriesClose/Validation-PaRMMoSaHN), a genome-scale metabolic model of an organism or community that the file does not name: 3 reactions.

- ATP + CoA + Acetate → PPi + H+ + AMP + Acetyl-CoA in the cytosol. Acetate:CoA ligase (AMP-forming) (EC 6.2.1.1), no gene assigned.
- ATP + Acetate → PPi + Acetyl adenylate in the cytosol. ATP:acetate adenylyltransferase (EC 6.2.1.1), no gene assigned.
- CoA + Acetyl adenylate → H+ + AMP + Acetyl-CoA in the cytosol. acetyl adenylate:CoA acetyltransferase (EC 6.2.1.1), no gene assigned.

Subsystem: colupulone and cohumulone biosynthesis